Fatty acid biosynthesis - Lactiplantibacillus plantarum B21
KEGG pathway lpb00061
Organism: Lactiplantibacillus plantarum B21 (Prokaryotes > Bacteria > Bacilli > Lactiplantibacillus)
Projected from a reference pathway through KEGG orthologs, so not all of it need apply to this organism.
Class: Metabolism > Lipid metabolism

[Fatty acid biosynthesis, elongation (module M00083, complete in this genome)]
1. Acetyl-[acyl-carrier protein] + Malonyl-[acyl-carrier protein] => Acetoacetyl-[acp]. Acetyl-[acyl-carrier protein] + Malonyl-[acyl-carrier protein] <=> Acetoacetyl-[acp] + CO2 + Acyl-carrier protein (R04355, EC 2.3.1.179). Catalysed by 3-oxoacyl-[acyl-carrier-protein] synthase II: SH83_06955.
2. Acetoacetyl-[acp] <=> (3R)-3-Hydroxybutanoyl-[acyl-carrier protein]. (3R)-3-Hydroxybutanoyl-[acyl-carrier protein] + NADP+ <=> Acetoacetyl-[acp] + NADPH + H+ (R04533, EC 1.1.1.100). Catalysed by 3-oxoacyl-[acyl-carrier protein] reductase: SH83_06950, SH83_11640.
3. (3R)-3-Hydroxybutanoyl-[acyl-carrier protein] <=> But-2-enoyl-[acyl-carrier protein]. (3R)-3-Hydroxybutanoyl-[acyl-carrier protein] <=> But-2-enoyl-[acyl-carrier protein] + H2O (R04428, EC 4.2.1.59). Catalysed by 3-hydroxyacyl-[acyl-carrier-protein] dehydratase: SH83_06930, SH83_06965.
4. But-2-enoyl-[acyl-carrier protein] <=> Butyryl-[acp]. Butyryl-[acp] + NAD+ <=> But-2-enoyl-[acyl-carrier protein] + NADH + H+ (R04429, EC 1.3.1.9). Catalysed by enoyl-[acyl-carrier protein] reductase I: SH83_06985. Alternatively: Butyryl-[acp] + NADP+ <=> But-2-enoyl-[acyl-carrier protein] + NADPH + H+ (R04430, EC 1.3.1.10). Catalysed by enoyl-[acyl-carrier protein] reductase I: SH83_06985.
5. Butyryl-[acp] + Malonyl-[acyl-carrier protein] => 3-Oxohexanoyl-[acp]. Butyryl-[acp] + Malonyl-[acyl-carrier protein] <=> 3-Oxohexanoyl-[acp] + CO2 + Acyl-carrier protein (R04952, EC 2.3.1.179). Catalysed by 3-oxoacyl-[acyl-carrier-protein] synthase II: SH83_06955.
6. 3-Oxohexanoyl-[acp] <=> (3R)-3-Hydroxyhexanoyl-[acyl-carrier protein]. (3R)-3-Hydroxyhexanoyl-[acyl-carrier protein] + NADP+ <=> 3-Oxohexanoyl-[acp] + NADPH + H+ (R04953, EC 1.1.1.100). Catalysed by 3-oxoacyl-[acyl-carrier protein] reductase: SH83_06950, SH83_11640.
7. (3R)-3-Hydroxyhexanoyl-[acyl-carrier protein] <=> trans-Hex-2-enoyl-[acp]. (3R)-3-Hydroxyhexanoyl-[acyl-carrier protein] <=> trans-Hex-2-enoyl-[acp] + H2O (R04954, EC 4.2.1.59). Catalysed by 3-hydroxyacyl-[acyl-carrier-protein] dehydratase: SH83_06930, SH83_06965.
8. trans-Hex-2-enoyl-[acp] <=> Hexanoyl-[acp]. Hexanoyl-[acp] + NAD+ <=> trans-Hex-2-enoyl-[acp] + NADH + H+ (R04955, EC 1.3.1.9). Catalysed by enoyl-[acyl-carrier protein] reductase I: SH83_06985. Alternatively: Hexanoyl-[acp] + NADP+ <=> trans-Hex-2-enoyl-[acp] + NADPH + H+ (R04956, EC 1.3.1.10). Catalysed by enoyl-[acyl-carrier protein] reductase I: SH83_06985.
9. Hexanoyl-[acp] + Malonyl-[acyl-carrier protein] => 3-Oxooctanoyl-[acp]. Hexanoyl-[acp] + Malonyl-[acyl-carrier protein] <=> 3-Oxooctanoyl-[acp] + CO2 + Acyl-carrier protein (R04957, EC 2.3.1.179). Catalysed by 3-oxoacyl-[acyl-carrier-protein] synthase II: SH83_06955.
10. 3-Oxooctanoyl-[acp] <=> (3R)-3-Hydroxyoctanoyl-[acyl-carrier protein]. (3R)-3-Hydroxyoctanoyl-[acyl-carrier protein] + NADP+ <=> 3-Oxooctanoyl-[acp] + NADPH + H+ (R04536, EC 1.1.1.100). Catalysed by 3-oxoacyl-[acyl-carrier protein] reductase: SH83_06950, SH83_11640.
11. (3R)-3-Hydroxyoctanoyl-[acyl-carrier protein] <=> trans-Oct-2-enoyl-[acp]. (3R)-3-Hydroxyoctanoyl-[acyl-carrier protein] <=> trans-Oct-2-enoyl-[acp] + H2O (R04537, EC 4.2.1.59). Catalysed by 3-hydroxyacyl-[acyl-carrier-protein] dehydratase: SH83_06930, SH83_06965.
12. trans-Oct-2-enoyl-[acp] <=> Octanoyl-[acp]. Octanoyl-[acp] + NAD+ <=> trans-Oct-2-enoyl-[acp] + NADH + H+ (R04958, EC 1.3.1.9). Catalysed by enoyl-[acyl-carrier protein] reductase I: SH83_06985. Alternatively: Octanoyl-[acp] + NADP+ <=> trans-Oct-2-enoyl-[acp] + NADPH + H+ (R04959, EC 1.3.1.10). Catalysed by enoyl-[acyl-carrier protein] reductase I: SH83_06985.
13. Octanoyl-[acp] + Malonyl-[acyl-carrier protein] => 3-Oxodecanoyl-[acp]. Octanoyl-[acp] + Malonyl-[acyl-carrier protein] <=> 3-Oxodecanoyl-[acp] + CO2 + Acyl-carrier protein (R04960, EC 2.3.1.179). Catalysed by 3-oxoacyl-[acyl-carrier-protein] synthase II: SH83_06955.
14. 3-Oxodecanoyl-[acp] <=> (3R)-3-Hydroxydecanoyl-[acyl-carrier protein]. (3R)-3-Hydroxydecanoyl-[acyl-carrier protein] + NADP+ <=> 3-Oxodecanoyl-[acp] + NADPH (R04534, EC 1.1.1.100). Catalysed by 3-oxoacyl-[acyl-carrier protein] reductase: SH83_06950, SH83_11640.
15. (3R)-3-Hydroxydecanoyl-[acyl-carrier protein] <=> trans-Dec-2-enoyl-[acp]. (3R)-3-Hydroxydecanoyl-[acyl-carrier protein] <=> trans-Dec-2-enoyl-[acp] + H2O (R04535, EC 4.2.1.59). Catalysed by 3-hydroxyacyl-[acyl-carrier-protein] dehydratase: SH83_06930, SH83_06965.
16. trans-Dec-2-enoyl-[acp] <=> Decanoyl-[acp]. Decanoyl-[acp] + NAD+ <=> trans-Dec-2-enoyl-[acp] + NADH + H+ (R04961, EC 1.3.1.9). Catalysed by enoyl-[acyl-carrier protein] reductase I: SH83_06985. Alternatively: Decanoyl-[acp] + NADP+ <=> trans-Dec-2-enoyl-[acp] + NADPH + H+ (R04962, EC 1.3.1.10). Catalysed by enoyl-[acyl-carrier protein] reductase I: SH83_06985.
17. Decanoyl-[acp] + Malonyl-[acyl-carrier protein] => 3-Oxododecanoyl-[acp]. Decanoyl-[acp] + Malonyl-[acyl-carrier protein] <=> 3-Oxododecanoyl-[acp] + CO2 + Acyl-carrier protein (R04963, EC 2.3.1.179). Catalysed by 3-oxoacyl-[acyl-carrier-protein] synthase II: SH83_06955.
18. 3-Oxododecanoyl-[acp] <=> (3R)-3-Hydroxydodecanoyl-[acyl-carrier protein]. (3R)-3-Hydroxydodecanoyl-[acyl-carrier protein] + NADP+ <=> 3-Oxododecanoyl-[acp] + NADPH + H+ (R04964, EC 1.1.1.100). Catalysed by 3-oxoacyl-[acyl-carrier protein] reductase: SH83_06950, SH83_11640.
19. (3R)-3-Hydroxydodecanoyl-[acyl-carrier protein] <=> trans-Dodec-2-enoyl-[acp]. (3R)-3-Hydroxydodecanoyl-[acyl-carrier protein] <=> trans-Dodec-2-enoyl-[acp] + H2O (R04965, EC 4.2.1.59). Catalysed by 3-hydroxyacyl-[acyl-carrier-protein] dehydratase: SH83_06930, SH83_06965.
20. trans-Dodec-2-enoyl-[acp] <=> Dodecanoyl-[acyl-carrier protein]. Dodecanoyl-[acyl-carrier protein] + NAD+ <=> trans-Dodec-2-enoyl-[acp] + NADH + H+ (R04724, EC 1.3.1.9). Catalysed by enoyl-[acyl-carrier protein] reductase I: SH83_06985. Alternatively: Dodecanoyl-[acyl-carrier protein] + NADP+ <=> trans-Dodec-2-enoyl-[acp] + NADPH + H+ (R04725, EC 1.3.1.10). Catalysed by enoyl-[acyl-carrier protein] reductase I: SH83_06985.
21. Dodecanoyl-[acyl-carrier protein] + Malonyl-[acyl-carrier protein] => 3-Oxotetradecanoyl-[acp]. Dodecanoyl-[acyl-carrier protein] + Malonyl-[acyl-carrier protein] <=> 3-Oxotetradecanoyl-[acp] + CO2 + Acyl-carrier protein (R04726, EC 2.3.1.179). Catalysed by 3-oxoacyl-[acyl-carrier-protein] synthase II: SH83_06955.
22. 3-Oxotetradecanoyl-[acp] <=> (3R)-3-Hydroxytetradecanoyl-[acyl-carrier protein]. (3R)-3-Hydroxytetradecanoyl-[acyl-carrier protein] + NADP+ <=> 3-Oxotetradecanoyl-[acp] + NADPH + H+ (R04566, EC 1.1.1.100). Catalysed by 3-oxoacyl-[acyl-carrier protein] reductase: SH83_06950, SH83_11640.
23. (3R)-3-Hydroxytetradecanoyl-[acyl-carrier protein] <=> trans-Tetradec-2-enoyl-[acp]. (3R)-3-Hydroxytetradecanoyl-[acyl-carrier protein] <=> trans-Tetradec-2-enoyl-[acp] + H2O (R04568, EC 4.2.1.59). Catalysed by 3-hydroxyacyl-[acyl-carrier-protein] dehydratase: SH83_06930, SH83_06965.
24. trans-Tetradec-2-enoyl-[acp] <=> Tetradecanoyl-[acp]. Tetradecanoyl-[acp] + NAD+ <=> trans-Tetradec-2-enoyl-[acp] + NADH + H+ (R04966, EC 1.3.1.9). Catalysed by enoyl-[acyl-carrier protein] reductase I: SH83_06985. Alternatively: Tetradecanoyl-[acp] + NADP+ <=> trans-Tetradec-2-enoyl-[acp] + NADPH + H+ (R04967, EC 1.3.1.10). Catalysed by enoyl-[acyl-carrier protein] reductase I: SH83_06985.
25. Tetradecanoyl-[acp] + Malonyl-[acyl-carrier protein] => 3-Oxohexadecanoyl-[acp]. Tetradecanoyl-[acp] + Malonyl-[acyl-carrier protein] <=> 3-Oxohexadecanoyl-[acp] + CO2 + Acyl-carrier protein (R04968, EC 2.3.1.179). Catalysed by 3-oxoacyl-[acyl-carrier-protein] synthase II: SH83_06955.
26. 3-Oxohexadecanoyl-[acp] <=> (3R)-3-Hydroxypalmitoyl-[acyl-carrier protein]. (3R)-3-Hydroxypalmitoyl-[acyl-carrier protein] + NADP+ <=> 3-Oxohexadecanoyl-[acp] + NADPH + H+ (R04543, EC 1.1.1.100). Catalysed by 3-oxoacyl-[acyl-carrier protein] reductase: SH83_06950, SH83_11640.
27. (3R)-3-Hydroxypalmitoyl-[acyl-carrier protein] <=> trans-Hexadec-2-enoyl-[acp]. (3R)-3-Hydroxypalmitoyl-[acyl-carrier protein] <=> trans-Hexadec-2-enoyl-[acp] + H2O (R04544, EC 4.2.1.59). Catalysed by 3-hydroxyacyl-[acyl-carrier-protein] dehydratase: SH83_06930, SH83_06965.
28. trans-Hexadec-2-enoyl-[acp] <=> Hexadecanoyl-[acp]. Hexadecanoyl-[acp] + NAD+ <=> trans-Hexadec-2-enoyl-[acp] + NADH + H+ (R04969, EC 1.3.1.9). Catalysed by enoyl-[acyl-carrier protein] reductase I: SH83_06985. Alternatively: Hexadecanoyl-[acp] + NADP+ <=> trans-Hexadec-2-enoyl-[acp] + NADPH + H+ (R04970, EC 1.3.1.10). Catalysed by enoyl-[acyl-carrier protein] reductase I: SH83_06985.

[Fatty acid biosynthesis, initiation (module M00082, complete in this genome)]
1. Acetyl-CoA <=> Malonyl-CoA. ATP + Acetyl-CoA + HCO3- <=> ADP + Orthophosphate + Malonyl-CoA (R00742, EC 6.4.1.2). Catalysed by acetyl-CoA carboxylase, biotin carboxylase subunit: SH83_02575, SH83_06970; acetyl-CoA carboxylase carboxyl transferase subunit alpha: SH83_02585, SH83_06980; acetyl-CoA carboxylase carboxyl transferase subunit beta: SH83_02580, SH83_06975; acetyl-CoA carboxylase biotin carboxyl carrier protein: SH83_01595, SH83_02570, SH83_06960.
2. Malonyl-CoA => Malonyl-[acyl-carrier protein]. Malonyl-CoA + Acyl-carrier protein <=> CoA + Malonyl-[acyl-carrier protein] (R01626, EC 2.3.1.39). Catalysed by [acyl-carrier-protein] S-malonyltransferase: SH83_06945.
3. From the substrate of step 1: Acetyl-CoA => Acetyl-[acyl-carrier protein]. Reaction R01624. No gene is listed for this step.
4. Acetyl-[acyl-carrier protein] + Malonyl-[acyl-carrier protein] => Acetoacetyl-[acp]. Reaction R04355 (SH83_06955), as in step 1 of module M00083.
* Alternative to steps 3-4: Acetyl-CoA + Malonyl-[acyl-carrier protein] => Acetoacetyl-[acp]. Acetyl-CoA + Malonyl-[acyl-carrier protein] <=> Acetoacetyl-[acp] + CoA + CO2 (R10707, EC 2.3.1.180). Catalysed by 3-oxoacyl-[acyl-carrier-protein] synthase III: SH83_02565, SH83_06935.

[Further reactions]
* Acyl-[acyl-carrier protein] + Malonyl-[acyl-carrier protein] => 3-Oxoacyl-[acyl-carrier protein]. Acyl-[acyl-carrier protein] + Malonyl-[acyl-carrier protein] <=> 3-Oxoacyl-[acyl-carrier protein] + CO2 + Acyl-carrier protein (R02768, EC 2.3.1.179). Catalysed by 3-oxoacyl-[acyl-carrier-protein] synthase II: SH83_06955.
* 3-Oxoacyl-[acyl-carrier protein] <=> (3R)-3-Hydroxyacyl-[acyl-carrier protein]. (3R)-3-Hydroxyacyl-[acyl-carrier protein] + NADP+ <=> 3-Oxoacyl-[acyl-carrier protein] + NADPH + H+ (R02767, EC 1.1.1.100). Catalysed by 3-oxoacyl-[acyl-carrier protein] reductase: SH83_06950, SH83_11640.
* (3R)-3-Hydroxyacyl-[acyl-carrier protein] <=> trans-2,3-Dehydroacyl-[acyl-carrier protein]. (3R)-3-Hydroxyacyl-[acyl-carrier protein] <=> trans-2,3-Dehydroacyl-[acyl-carrier protein] + H2O (R10208, EC 4.2.1.59). Catalysed by 3-hydroxyacyl-[acyl-carrier-protein] dehydratase: SH83_06930, SH83_06965.
* trans-2,3-Dehydroacyl-[acyl-carrier protein] <=> Acyl-[acyl-carrier protein]. Acyl-[acyl-carrier protein] + NAD+ <=> trans-2,3-Dehydroacyl-[acyl-carrier protein] + NADH + H+ (R01403, EC 1.3.1.9). Catalysed by enoyl-[acyl-carrier protein] reductase I: SH83_06985.
* trans-2,3-Dehydroacyl-[acyl-carrier protein] <=> Acyl-[acyl-carrier protein]. Acyl-[acyl-carrier protein] + NADP+ <=> trans-2,3-Dehydroacyl-[acyl-carrier protein] + NADPH + H+ (R01404, EC 1.3.1.10). Catalysed by enoyl-[acyl-carrier protein] reductase I: SH83_06985.
* Hexadecanoyl-[acp] + Malonyl-[acyl-carrier protein] => 3-Oxostearoyl-[acp]. Hexadecanoyl-[acp] + Malonyl-[acyl-carrier protein] <=> 3-Oxostearoyl-[acp] + Acyl-carrier protein + CO2 (R07762, EC 2.3.1.179). Catalysed by 3-oxoacyl-[acyl-carrier-protein] synthase II: SH83_06955.
* 3-Oxostearoyl-[acp] <=> (3R)-3-Hydroxyoctadecanoyl-[acyl-carrier protein]. 3-Oxostearoyl-[acp] + NADPH + H+ <=> (3R)-3-Hydroxyoctadecanoyl-[acyl-carrier protein] + NADP+ (R07763, EC 1.1.1.100). Catalysed by 3-oxoacyl-[acyl-carrier protein] reductase: SH83_06950, SH83_11640.
* (3R)-3-Hydroxyoctadecanoyl-[acyl-carrier protein] <=> (2E)-Octadecenoyl-[acp]. (3R)-3-Hydroxyoctadecanoyl-[acyl-carrier protein] <=> (2E)-Octadecenoyl-[acp] + H2O (R07764, EC 2.3.1.-, 4.2.1.-). Catalysed by 3-hydroxyacyl-[acyl-carrier-protein] dehydratase: SH83_06930, SH83_06965.
* (2E)-Octadecenoyl-[acp] <=> Octadecanoyl-[acyl-carrier protein]. (2E)-Octadecenoyl-[acp] + NADH + H+ <=> Octadecanoyl-[acyl-carrier protein] + NAD+ (R07765, EC 1.3.1.9). Catalysed by enoyl-[acyl-carrier protein] reductase I: SH83_06985.

[Other genes on the map]
* SH83_06785: acyl carrier protein [K02078]
* SH83_06940: acyl carrier protein [K02078]

[Modules complete in this genome]
* Fatty acid biosynthesis, initiation (M00082)
* Fatty acid biosynthesis, elongation (M00083)
